Cardiolipin Biosynthesis CL(i-13:0/i-18:0/i-13:0/i-22:0) (SMP0058991, PW059927)

Organism: Homo sapiens
Category: Disease

Summary:
Cardiolipin (CL) is an important component of the inner mitochondrial membrane where it constitutes about 20% of the total lipid composition. It is essential for the optimal function of numerous enzymes that are involved in mitochondrial energy metabolism. (Wikipedia) Cardiolipin biosynthesis occurs mainly in the mitochondria, but there also exists an alternative synthesis route for CDP-diacylglycerol that takes place in the endoplasmic reticulum. This second route may supplement this pathway. All membrane-localized enzymes are coloured dark green in the image. First, dihydroxyacetone phosphate (or glycerone phosphate) from glycolysis is used by the cytosolic enzyme glycerol-3-phosphate dehydrogenase [NAD(+)] to synthesize sn-glycerol 3-phosphate. Second, the mitochondrial outer membrane enzyme glycerol-3-phosphate acyltransferase esterifies an acyl-group to the sn-1 position of sn-glycerol 3-phosphate to form 1-acyl-sn-glycerol 3-phosphate (lysophosphatidic acid or LPA). Third, the enzyme 1-acyl-sn-glycerol-3-phosphate acyltransferase converts LPA into phosphatidic acid (PA or 1,2-diacyl-sn-glycerol 3-phosphate) by esterifying an acyl-group to the sn-2 position of the glycerol backbone. PA is then transferred to the inner mitochondrial membrane to continue cardiolipin synthesis. Fourth, magnesium-dependent phosphatidate cytidylyltransferase catalyzes the conversion of PA into CDP-diacylglycerol. Fifth, CDP-diacylglycerol--glycerol-3-phosphate 3-phosphatidyltransferase synthesizes phosphatidylglycerophosphate (PGP). Sixth, phosphatidylglycerophosphatase and protein-tyrosine phosphatase dephosphorylates PGP to form phosphatidylglycerol (PG). Last, cardiolipin synthase catalyzes the synthesis of cardiolipin by transferring a phosphatidyl group from a second CDP-diacylglycerol to PG. It requires a divalent metal cation cofactor. Newly synthesized cardiolipins undergo remodeling, a process carried out by the enzyme tafazzin. A mutated tafazzin gene disrupts this post-synthetic remodeling and causes Barth syndrome (BTHS), an X-linked human disease (PMID: 16973164). BTHS patients seem to lack acyl specificity and consequently, many potential cardiolipin species can exist (PMID: 16226238).

Proteins:
Phosphatidate cytidylyltransferase 2 (CDS2, O95674); Cardiolipin synthase (CRLS1, Q9UJA2); CDP-diacylglycerol--glycerol-3-phosphate 3-phosphatidyltransferase, mitochondrial (PGS1, Q32NB8); Glycerol-3-phosphate acyltransferase 1, mitochondrial (GPAM, Q9HCL2); Glycerol-3-phosphate dehydrogenase [NAD(+)], cytoplasmic (GPD1, P21695); Phosphatidylglycerophosphatase and protein-tyrosine phosphatase 1 (PTPMT1, Q8WUK0); 1-acyl-sn-glycerol-3-phosphate acyltransferase epsilon (AGPAT5, Q9NUQ2)

Metabolites:
CDP-DG(i-13:0/i-18:0); CDP-DG(i-13:0/i-22:0); CL(i-13:0/i-18:0/i-13:0/i-22:0); Coenzyme A; Cytidine monophosphate; Cytidine triphosphate; Dihydroxyacetone phosphate; Glycerol 3-phosphate; Hydrogen Ion; Isooctadecanoyl-CoA; Isotridecanoyl-CoA; LPA(i-13:0/0:0); NAD; NADH; PA(i-13:0/i-18:0); PG(i-13:0/i-18:0); PGP(i-13:0/i-18:0); Phosphate; Pyrophosphate; Water

Reactions:
1. NADH + Dihydroxyacetone phosphate + Hydrogen Ion => NAD + Glycerol 3-phosphate; enzyme: Glycerol-3-phosphate dehydrogenase [NAD(+)], cytoplasmic (GPD1)
2. Isotridecanoyl-CoA + Glycerol 3-phosphate => Coenzyme A + LPA(i-13:0/0:0); enzyme: Glycerol-3-phosphate acyltransferase 1, mitochondrial (GPAM)
3. LPA(i-13:0/0:0) + Isooctadecanoyl-CoA => Coenzyme A + PA(i-13:0/i-18:0); enzyme: 1-acyl-sn-glycerol-3-phosphate acyltransferase epsilon (AGPAT5)
4. Cytidine triphosphate + PA(i-13:0/i-18:0) => CDP-DG(i-13:0/i-18:0) + Pyrophosphate; enzyme: Phosphatidate cytidylyltransferase 2 (CDS2); EC 2.7.7.41
5. CDP-DG(i-13:0/i-18:0) + Glycerol 3-phosphate => Cytidine monophosphate + PGP(i-13:0/i-18:0); enzyme: CDP-diacylglycerol--glycerol-3-phosphate 3-phosphatidyltransferase, mitochondrial (PGS1); EC 2.7.8.5
6. PGP(i-13:0/i-18:0) + Water => PG(i-13:0/i-18:0) + Phosphate; enzyme: Phosphatidylglycerophosphatase and protein-tyrosine phosphatase 1 (PTPMT1)
7. PG(i-13:0/i-18:0) + CDP-DG(i-13:0/i-22:0) => Cytidine monophosphate + CL(i-13:0/i-18:0/i-13:0/i-22:0); enzyme: Cardiolipin synthase (CRLS1)

Linked pathways:
Glycolysis via Dihydroxyacetone phosphate

References:
PMID 16678169, PMID 21173190, PMID 22409430, PMID 18238778, PMID 16460752, PMID 24549054, PMID 7772607, PMID 14702039, PMID 17974005